A KEGG organism pathway
Organism: Nocardia terpenica (Prokaryotes > Bacteria > Actinomycetota > Nocardia)
Derived from the reference map by orthology, which does not show that the pathway is active here.

[Reaction sequence 1]
(1) ADP => dADP. dADP + Thioredoxin disulfide + H2O <=> Thioredoxin + ADP (R02017, EC 1.17.4.1). Catalysed by ribonucleoside-diphosphate reductase alpha chain: CRH09_28925; ribonucleoside-diphosphate reductase beta chain: nrdF (CRH09_28900).
(2) dADP <=> dATP. ATP + dADP <=> ADP + dATP (R01137, EC 2.7.4.6). Catalysed by nucleoside-diphosphate kinase: CRH09_10085.
(3) New starting compound: GDP => dGDP. dGDP + Thioredoxin disulfide + H2O <=> GDP + Thioredoxin (R02019, EC 1.17.4.1). Catalysed by ribonucleoside-diphosphate reductase alpha chain: CRH09_28925; ribonucleoside-diphosphate reductase beta chain: nrdF.
(4) dGDP <=> dGTP. ATP + dGDP <=> ADP + dGTP (R01857, EC 2.7.4.6). Catalysed by nucleoside-diphosphate kinase: CRH09_10085.
(5) New starting compound: CDP => dCDP. dCDP + Thioredoxin disulfide + H2O <=> Thioredoxin + CDP (R02024, EC 1.17.4.1). Catalysed by ribonucleoside-diphosphate reductase alpha chain: CRH09_28925; ribonucleoside-diphosphate reductase beta chain: nrdF.
(6) dCDP <=> dCTP. ATP + dCDP <=> ADP + dCTP (R02326, EC 2.7.4.6). Catalysed by nucleoside-diphosphate kinase: CRH09_10085.
(7) New starting compound: UDP <=> dUDP. dUDP + Thioredoxin disulfide + H2O <=> Thioredoxin + UDP (R02018, EC 1.17.4.1). Catalysed by ribonucleoside-diphosphate reductase alpha chain: CRH09_28925; ribonucleoside-diphosphate reductase beta chain: nrdF.
(8) dUDP <=> dUTP. ATP + dUDP <=> ADP + dUTP (R02331, EC 2.7.4.6). Catalysed by nucleoside-diphosphate kinase: CRH09_10085.

[Reaction sequence 2]
(1) UDP <=> dUDP. Reaction R02018 (CRH09_28925, nrdF), as in step 7 of reaction sequence 1.
(2) dUDP <=> dUTP. Reaction R02331 (CRH09_10085), as in step 8 of reaction sequence 1.
(3) dUTP => dUMP. dUTP + H2O <=> dUMP + Diphosphate (R02100, EC 3.6.1.23). Catalysed by dUTP diphosphatase: CRH09_24490.
(4) dUMP => dTMP. dUMP + 5,10-Methylenetetrahydrofolate <=> Dihydrofolate + dTMP (R02101, EC 2.1.1.45). Catalysed by thymidylate synthase: CRH09_35715.
(5) dTMP => dTDP. ATP + dTMP <=> ADP + dTDP (R02094, EC 2.7.4.9). Catalysed by dTMP kinase: CRH09_31565, CRH09_32580.
(6) dTDP <=> dTTP. ATP + dTDP <=> ADP + dTTP (R02093, EC 2.7.4.6). Catalysed by nucleoside-diphosphate kinase: CRH09_10085.

[Reaction sequence 3]
(1) IMP => Xanthosine 5'-phosphate. IMP + NAD+ + H2O <=> Xanthosine 5'-phosphate + NADH + H+ (R01130, EC 1.1.1.205). Catalysed by IMP dehydrogenase: CRH09_05975, CRH09_05980.
(2) Xanthosine 5'-phosphate => GMP. ATP + Xanthosine 5'-phosphate + Ammonia <=> AMP + Diphosphate + GMP (R01230, EC 6.3.5.2). Catalysed by GMP synthase (glutamine-hydrolysing): CRH09_05990. Alternatively: ATP + Xanthosine 5'-phosphate + L-Glutamine + H2O <=> AMP + Diphosphate + GMP + L-Glutamate (R01231, EC 6.3.5.2). Catalysed by GMP synthase (glutamine-hydrolysing): CRH09_05990.
(3) GMP <=> GDP. ATP + GMP <=> ADP + GDP (R00332, EC 2.7.4.8). Catalysed by guanylate kinase: CRH09_22450, CRH09_27535.
(4) GDP <=> GTP. ATP + GDP <=> ADP + GTP (R00330, EC 2.7.4.6). Catalysed by nucleoside-diphosphate kinase: CRH09_10085.

[Reaction sequence 4]
(1) UMP <=> UDP. ATP + UMP <=> ADP + UDP (R00158, EC 2.7.4.22). Catalysed by uridylate kinase: CRH09_27845.
(2) UDP <=> UTP. ATP + UDP <=> ADP + UTP (R00156, EC 2.7.4.6). Catalysed by nucleoside-diphosphate kinase: CRH09_10085.
(3) UTP => CTP. ATP + UTP + Ammonia <=> ADP + Orthophosphate + CTP (R00571, EC 6.3.4.2). Catalysed by CTP synthase: CRH09_13965. Alternatively: ATP + UTP + L-Glutamine + H2O <=> ADP + Orthophosphate + CTP + L-Glutamate (R00573, EC 6.3.4.2). Catalysed by CTP synthase: CRH09_13965.
(4) CTP <=> CDP. ATP + CDP <=> ADP + CTP (R00570, EC 2.7.4.6). Catalysed by nucleoside-diphosphate kinase: CRH09_10085.

[Reaction sequence 5 (genes listed for only part of it)]
(1) AMP => IMP. Reaction R00181. No gene is listed for this step.
(2) IMP => Inosine. IMP + H2O <=> Inosine + Orthophosphate (R01126, EC 3.1.3.5). Catalysed by 5'-nucleotidase: CRH09_16345; 5'-nucleotidase: CRH09_37795.
(3) From the substrate of step 1: AMP => Adenosine. AMP + H2O <=> Adenosine + Orthophosphate (R00183, EC 3.1.3.5). Catalysed by 5'-nucleotidase: CRH09_16345; 5'-nucleotidase: CRH09_37795.
(4) Adenosine => Inosine. Adenosine + H2O <=> Inosine + Ammonia (R01560, EC 3.5.4.4). Catalysed by adenosine deaminase: CRH09_06355; purine-nucleoside/S-methyl-5'-thioadenosine phosphorylase / adenosine deaminase: CRH09_12695.
(5) Inosine <=> Hypoxanthine. Inosine + Orthophosphate <=> Hypoxanthine + alpha-D-Ribose 1-phosphate (R01863, EC 2.4.2.1). Catalysed by purine-nucleoside phosphorylase: CRH09_06395; purine-nucleoside/S-methyl-5'-thioadenosine phosphorylase / adenosine deaminase: CRH09_12695.
(6) Hypoxanthine => Xanthine. Hypoxanthine + NAD+ + H2O <=> Xanthine + NADH + H+ (R01768, EC 1.17.1.4). Catalysed by xanthine dehydrogenase YagR molybdenum-binding subunit: CRH09_25960; xanthine dehydrogenase YagS FAD-binding subunit: CRH09_25955; xanthine dehydrogenase YagT iron-sulfur-binding subunit: CRH09_25950.
(7) Xanthine => Urate. Xanthine + NAD+ + H2O <=> Urate + NADH + H+ (R02103, EC 1.17.1.4). Catalysed by xanthine dehydrogenase YagR molybdenum-binding subunit: CRH09_25960; xanthine dehydrogenase YagS FAD-binding subunit: CRH09_25955; xanthine dehydrogenase YagT iron-sulfur-binding subunit: CRH09_25950.

[Reaction sequence 6]
(1) IMP => N6-(1,2-Dicarboxyethyl)-AMP. GTP + IMP + L-Aspartate <=> GDP + Orthophosphate + N6-(1,2-Dicarboxyethyl)-AMP (R01135, EC 6.3.4.4). Catalysed by adenylosuccinate synthase: CRH09_37870.
(2) N6-(1,2-Dicarboxyethyl)-AMP => AMP. N6-(1,2-Dicarboxyethyl)-AMP <=> Fumarate + AMP (R01083, EC 4.3.2.2). Catalysed by adenylosuccinate lyase: CRH09_03665, CRH09_08330.
(3) AMP <=> ADP. ATP + AMP <=> 2 ADP (R00127, EC 2.7.4.3). Catalysed by adenylate kinase: CRH09_05400.
(4) ADP <=> ATP. ATP + NDP <=> ADP + Nucleoside triphosphate (R00331, EC 2.7.4.6). Catalysed by nucleoside-diphosphate kinase: CRH09_10085.

[Reaction sequence 7 (genes listed for only part of it)]
(1) GMP => Guanosine. GMP + H2O <=> Guanosine + Orthophosphate (R01227, EC 3.1.3.5). Catalysed by 5'-nucleotidase: CRH09_16345; 5'-nucleotidase: CRH09_37795.
(2) Guanosine <=> Guanine. Guanosine + Orthophosphate <=> Guanine + alpha-D-Ribose 1-phosphate (R02147, EC 2.4.2.1). Catalysed by purine-nucleoside phosphorylase: CRH09_06395; purine-nucleoside/S-methyl-5'-thioadenosine phosphorylase / adenosine deaminase: CRH09_12695.
(3) Guanine => Xanthine. Reaction R01676. No gene is listed for this step.
(4) Xanthine => Urate. Reaction R02103 (CRH09_25960, CRH09_25955, CRH09_25950), as in step 7 of reaction sequence 5.

[Further reactions]
* AMP => Adenine. AMP + H2O <=> Adenine + D-Ribose 5-phosphate (R00182, EC 3.2.2.4). Catalysed by AMP nucleosidase: CRH09_20705.
* Adenine <=> AMP. AMP + Diphosphate <=> Adenine + 5-Phospho-alpha-D-ribose 1-diphosphate (R00190, EC 2.4.2.7). Catalysed by adenine phosphoribosyltransferase: CRH09_22885.
* Adenine => Hypoxanthine. Adenine + H2O <=> Hypoxanthine + Ammonia (R01244, EC 3.5.4.2). Catalysed by adenine deaminase: CRH09_01320.
* Hypoxanthine => IMP. IMP + Diphosphate <=> Hypoxanthine + 5-Phospho-alpha-D-ribose 1-diphosphate (R01132, EC 2.4.2.8). Catalysed by hypoxanthine phosphoribosyltransferase: hpt (CRH09_02825).
* GMP => IMP. IMP + Ammonia + NADP+ <=> GMP + NADPH + H+ (R01134, EC 1.7.1.7). Catalysed by GMP reductase: CRH09_16695.
* dGTP => Deoxyguanosine. dGTP + H2O <=> Deoxyguanosine + Triphosphate (R01856, EC 3.1.5.1). Catalysed by dGTPase: CRH09_11050.
* dGMP => Deoxyguanosine. dGMP + H2O <=> Deoxyguanosine + Orthophosphate (R01968, EC 3.1.3.5). Catalysed by 5'-nucleotidase: CRH09_16345; 5'-nucleotidase: CRH09_37795.
* Deoxyguanosine <=> Guanine. Deoxyguanosine + Orthophosphate <=> Guanine + 2-Deoxy-D-ribose 1-phosphate (R01969, EC 2.4.2.1). Catalysed by purine-nucleoside phosphorylase: CRH09_06395.
* Guanine => GMP. GMP + Diphosphate <=> Guanine + 5-Phospho-alpha-D-ribose 1-diphosphate (R01229, EC 2.4.2.8). Catalysed by hypoxanthine phosphoribosyltransferase: hpt.
* dGMP <=> dGDP. ATP + dGMP <=> ADP + dGDP (R02090, EC 2.7.4.8). Catalysed by guanylate kinase: CRH09_22450, CRH09_27535.
* Cytosine => Uracil. Cytosine + H2O <=> Uracil + Ammonia (R00974, EC 3.5.4.1). Catalysed by cytosine/creatinine deaminase: CRH09_26080.
* Uracil => UMP. UMP + Diphosphate <=> Uracil + 5-Phospho-alpha-D-ribose 1-diphosphate (R00966, EC 2.4.2.9). Catalysed by uracil phosphoribosyltransferase: CRH09_06385; pyrimidine operon attenuation protein / uracil phosphoribosyltransferase: CRH09_22495.
* UMP => Uridine. UMP + H2O <=> Uridine + Orthophosphate (R00963, EC 3.1.3.5). Catalysed by 5'-nucleotidase: CRH09_16345; 5'-nucleotidase: CRH09_37795.
* Uridine => UMP. ATP + Uridine <=> ADP + UMP (R00964, EC 2.7.1.48). Catalysed by uridine kinase: CRH09_23285.
* Uridine => UMP. GTP + Uridine <=> GDP + UMP (R00968, EC 2.7.1.48). Catalysed by uridine kinase: CRH09_23285.
* CMP => Cytidine. CMP + H2O <=> Cytidine + Orthophosphate (R00511, EC 3.1.3.5). Catalysed by 5'-nucleotidase: CRH09_16345; 5'-nucleotidase: CRH09_37795.
* Cytidine => CMP. ATP + Cytidine <=> ADP + CMP (R00513, EC 2.7.1.48). Catalysed by uridine kinase: CRH09_23285.
* CMP <=> CDP. ATP + CMP <=> ADP + CDP (R00512, EC 2.7.4.25). Catalysed by CMP/dCMP kinase: CRH09_14005.
* Cytidine => CMP. GTP + Cytidine <=> GDP + CMP (R00517, EC 2.7.1.48). Catalysed by uridine kinase: CRH09_23285.
* Cytidine => Uridine. Cytidine + H2O <=> Uridine + Ammonia (R01878, EC 3.5.4.5). Catalysed by cytidine deaminase: CRH09_06345.
* dUMP => dUDP. ATP + dUMP <=> ADP + dUDP (R02098, EC 2.7.4.9). Catalysed by dTMP kinase: CRH09_31565, CRH09_32580.
* dUMP => Deoxyuridine. dUMP + H2O <=> Deoxyuridine + Orthophosphate (R02102, EC 3.1.3.5). Catalysed by 5'-nucleotidase: CRH09_16345; 5'-nucleotidase: CRH09_37795.
* dCMP => Deoxycytidine. dCMP + H2O <=> Deoxycytidine + Orthophosphate (R01664, EC 3.1.3.5). Catalysed by 5'-nucleotidase: CRH09_16345; 5'-nucleotidase: CRH09_37795.
* dCMP <=> dCDP. ATP + dCMP <=> ADP + dCDP (R01665, EC 2.7.4.25). Catalysed by CMP/dCMP kinase: CRH09_14005.
* Deoxycytidine => Deoxyuridine. Deoxycytidine + H2O <=> Deoxyuridine + Ammonia (R02485, EC 3.5.4.5). Catalysed by cytidine deaminase: CRH09_06345.
* dCTP => dUTP. dCTP + H2O <=> dUTP + Ammonia (R02325, EC 3.5.4.13). Catalysed by dCTP deaminase: CRH09_38205.
* dTMP => Thymidine. dTMP + H2O <=> Thymidine + Orthophosphate (R01569, EC 3.1.3.5). Catalysed by 5'-nucleotidase: CRH09_16345; 5'-nucleotidase: CRH09_37795.
* Thymidine <=> Thymine. Thymidine + Orthophosphate <=> Thymine + 2-Deoxy-D-ribose 1-phosphate (R01570, EC 2.4.2.4). Catalysed by thymidine phosphorylase: CRH09_06350.
* dTTP => dTMP. dTTP + H2O <=> dTMP + Diphosphate (R11323, EC 3.6.1.9, 3.6.1.-). Catalysed by nucleoside triphosphate diphosphatase: CRH09_34650; nucleoside triphosphate pyrophosphatase: CRH09_06530.
* Inosine => Hypoxanthine. Inosine + H2O <=> Hypoxanthine + D-Ribose (R01770, EC 3.2.2.1). Catalysed by purine nucleosidase: CRH09_21295.
* Adenosine <=> AMP. ATP + Adenosine <=> ADP + AMP (R00185, EC 2.7.1.20). Catalysed by adenosine kinase: CRH09_12330.
* Adenosine => Adenine. Adenosine + H2O <=> Adenine + D-Ribose (R01245, EC 3.2.2.1). Catalysed by purine nucleosidase: CRH09_21295.
* Adenosine <=> Adenine. Adenosine + Orthophosphate <=> Adenine + alpha-D-Ribose 1-phosphate (R01561, EC 2.4.2.1). Catalysed by purine-nucleoside phosphorylase: CRH09_06395; purine-nucleoside/S-methyl-5'-thioadenosine phosphorylase / adenosine deaminase: CRH09_12695.
* Xanthine => Xanthosine 5'-phosphate. Xanthosine 5'-phosphate + Diphosphate <=> Xanthine + 5-Phospho-alpha-D-ribose 1-diphosphate (R02142, EC 2.4.2.8). Catalysed by hypoxanthine phosphoribosyltransferase: hpt.
* Xanthosine 5'-phosphate => Xanthosine. Xanthosine 5'-phosphate + H2O <=> Xanthosine + Orthophosphate (R02719, EC 3.1.3.5). Catalysed by 5'-nucleotidase: CRH09_16345; 5'-nucleotidase: CRH09_37795.
* Xanthosine => Xanthine. Xanthosine + H2O <=> Xanthine + D-Ribose (R02143, EC 3.2.2.1). Catalysed by purine nucleosidase: CRH09_21295.
* Xanthosine <=> Xanthine. Xanthosine + Orthophosphate <=> Xanthine + alpha-D-Ribose 1-phosphate (R02297, EC 2.4.2.1). Catalysed by purine-nucleoside phosphorylase: CRH09_06395.
* ATP => AMP. ATP + H2O <=> AMP + Diphosphate (R00087, EC 3.6.1.9). Catalysed by nucleoside triphosphate diphosphatase: CRH09_34650.
* GTP => GMP. GTP + H2O <=> GMP + Diphosphate (R00426, EC 3.6.1.9). Catalysed by nucleoside triphosphate diphosphatase: CRH09_34650.
* UTP => UMP. UTP + H2O <=> UMP + Diphosphate (R00662, EC 3.6.1.9, 3.6.1.-). Catalysed by nucleoside triphosphate diphosphatase: CRH09_34650; nucleoside triphosphate pyrophosphatase: CRH09_06530.
* CTP => CMP. CTP + H2O <=> CMP + Diphosphate (R00515, EC 3.6.1.9, 3.6.1.-). Catalysed by nucleoside triphosphate diphosphatase: CRH09_34650; nucleoside triphosphate pyrophosphatase: CRH09_06530.
* Guanosine => Guanine. Guanosine + H2O <=> Guanine + D-Ribose (R01677, EC 3.2.2.1). Catalysed by purine nucleosidase: CRH09_21295.
* XTP => Xanthosine 5'-phosphate. XTP + H2O <=> Xanthosine 5'-phosphate + Diphosphate (R02720, EC 3.6.1.66). Catalysed by XTP/dITP diphosphohydrolase: rdgB (CRH09_07285).
* dIDP <=> dITP. ATP + dIDP <=> ADP + dITP (R03530, EC 2.7.4.6). Catalysed by nucleoside-diphosphate kinase: CRH09_10085.
* dITP => 2'-Deoxyinosine 5'-phosphate. dITP + H2O <=> 2'-Deoxyinosine 5'-phosphate + Diphosphate (R03531, EC 3.6.1.66). Catalysed by XTP/dITP diphosphohydrolase: rdgB.
* 2'-Deoxyinosine 5'-phosphate => Deoxyinosine. 2'-Deoxyinosine 5'-phosphate + H2O <=> Deoxyinosine + Orthophosphate (R12958, EC 3.1.3.5). Catalysed by 5'-nucleotidase: CRH09_16345; 5'-nucleotidase: CRH09_37795.
* Deoxyinosine <=> Hypoxanthine. Deoxyinosine + Orthophosphate <=> Hypoxanthine + 2-Deoxy-D-ribose 1-phosphate (R02748, EC 2.4.2.1). Catalysed by purine-nucleoside phosphorylase: CRH09_06395.
* IDP <=> ITP. ATP + IDP <=> ADP + ITP (R00722, EC 2.7.4.6). Catalysed by nucleoside-diphosphate kinase: CRH09_10085.
* dAMP <=> dADP. ATP + dAMP <=> ADP + dADP (R01547, EC 2.7.4.3). Catalysed by adenylate kinase: CRH09_05400.
* dAMP => Deoxyadenosine. dAMP + H2O <=> Deoxyadenosine + Orthophosphate (R02088, EC 3.1.3.5). Catalysed by 5'-nucleotidase: CRH09_16345; 5'-nucleotidase: CRH09_37795.
* Deoxyadenosine => Deoxyinosine. Deoxyadenosine + H2O <=> Deoxyinosine + Ammonia (R02556, EC 3.5.4.4). Catalysed by adenosine deaminase: CRH09_06355.
* Deoxyadenosine <=> Adenine. Deoxyadenosine + Orthophosphate <=> Adenine + 2-Deoxy-D-ribose 1-phosphate (R02557, EC 2.4.2.1). Catalysed by purine-nucleoside phosphorylase: CRH09_06395.

This pathway is Nucleotide metabolism - Nocardia terpenica.
KEGG pathway ntp01232
Class: Pathway map

[Modules complete in this genome]
* Adenine ribonucleotide biosynthesis, IMP => ADP,ATP (M00049)
* Guanine ribonucleotide biosynthesis, IMP => GDP,GTP (M00050)
* Pyrimidine ribonucleotide biosynthesis, UMP => UDP/UTP,CDP/CTP (M00052)
* Deoxyribonucleotide biosynthesis, ADP/GDP/CDP/UDP => dATP/dGTP/dCTP/dUTP (M00053)
* Pyrimidine deoxyribonucleotide biosynthesis, UDP => dTTP (M00938)
* Adenine ribonucleotide degradation, AMP => Urate (M00958)
